Reactions with no subsystem in Saccharomyces cerevisiae S288C
Subsystem of Results_151015_negative_control_0.25_iMM904_NADcorrected_1127_FTHFLm_g_m_n_c (tlawrence3/Tasmanian-Devil), a genome-scale metabolic model of Saccharomyces cerevisiae S288C. It holds 15 reactions and 19 genes.

1. R_ACACT1
   2 Acetyl_CoA -> Acetoacetyl_CoA + Coenzyme_A  (cytosol)
   Genes: ERG10

2. R_biomass_published
   1.1348 1 3 beta D Glucan [cytosol] + 0.4588 L_Alanine [cytosol] + 1.3076 AMP [cytosol] + 0.1607 L_Arginine [cytosol] + 0.1017 L_Asparagine [cytosol] + 0.2975 L_Aspartate [cytosol] + 1e-06 cAMP [cytosol] + 1e-06 Chitin monomer [cytosol] + 0.0471 CMP [cytosol] + 1e-06 Coenzyme_A [cytosol] + 0.0066 L_Cysteine [cytosol] + 0.0036 dTMP [cytosol] + 0.0007 Ergosterol [cytosol] + 1e-06 FAD [cytosol] + 0.1054 L_Glutamine [cytosol] + 0.3018 L_Glutamate [cytosol] + 0.2904 Glycine [cytosol] + 0.5185 Glycogen [cytosol] + 0.0484 GMP [cytosol] + 1e-06 Reduced_glutathione [cytosol] + 0.0663 L_Histidine [cytosol] + 0.1927 L_Isoleucine [cytosol] + 0.2964 L_Leucine [cytosol] + 0.2862 L_Lysine [cytosol] + 0.8079 Mannan [cytosol] + 0.0507 L_Methionine [cytosol] + 1e-06 NAD+ [cytosol] + 0.1339 L_Phenylalanine [cytosol] + 1e-06 Protoheme [mitochondrion] + 0.1647 L_Proline [cytosol] + 1e-06 Ubiquinone_6 [mitochondrion] + 0.00099 Riboflavin [cytosol] + 0.1854 L_Serine [cytosol] + 1e-06 5 6 7 8 Tetrahydrofolate [cytosol] + 1e-06 Thiamin_triphosphate [cytosol] + 0.1914 L_Threonine [cytosol] + 0.0234 Trehalose [cytosol] + 0.0284 L_Tryptophan [cytosol] + 0.102 L_Tyrosine [cytosol] + 0.0599 UMP [cytosol] + 0.2646 L_Valine [cytosol] + 0.0015 zymosterol [cytosol] ->

3. R_ACCOACr
   Acetyl_CoA + Bicarbonate <-> Malonyl_CoA  (cytosol)
   Genes: ACC1

4. R_DCMPDA
   CMP <-> UMP  (cytosol)
   Genes: DCD1

5. R_CTPS1
   UMP -> CMP  (cytosol)
   Genes: URA7 or URA8

6. R_DCTPD
   CMP -> UMP  (cytosol)
   Genes: DCD1

7. R_DHFRi
   7 8 Dihydrofolate -> 5 6 7 8 Tetrahydrofolate  (cytosol)
   Genes: DFR1

8. R_GLUDyi
   2_Oxoglutarate -> L_Glutamate  (cytosol)
   Genes: GDH1 or GDH3

9. R_GTHO
   Oxidized_glutathione -> 2 Reduced_glutathione  (cytosol)
   Genes: (GLR1 and GRX2) or (GLR1 and GRX1) or (GLR1 and GRX3) or (GLR1 and GRX4)

10. R_PRMICIi
   1 5 Phosphoribosyl 5 5 phosphoribosylamino methylideneaminoimidazole 4 carboxamide -> 5 5 phospho 1 deoxyribulos 1 ylamino methylideneamino 1 5 phosphoribosyl imidazole 4 carboxamide  (cytosol)
   Genes: HIS6

11. R_PSCVTi
   Phosphoenolpyruvate + Shikimate 5 phosphate -> 5 O 1 Carboxyvinyl 3 phosphoshikimate  (cytosol)
   Genes: ARO1

12. R_SHK3D
   3_Dehydroshikimate -> Shikimate  (cytosol)
   Genes: ARO1

13. Hydrogen peroxide reductase  thioredoxin   peroxisomal, EC 1.11.1.15, 1.11.1.16
   Reduced_thioredoxin <-> Oxidized_thioredoxin  (peroxisome)
   Genes: (AHP1 and TRX1) or (AHP1 and TRX2)

14. R_TMPKr
   Thiamin_monophosphate <-> Thiamine_diphosphate  (cytosol)

15. R_UGLYCHr
   Ureidoglycolate <-> CO2 + Glyoxylate  (cytosol)
   Genes: DAL3

Genes: ERG10, ACC1, URA7, URA8, DCD1, DFR1, GDH1, GDH3, GLR1, GRX2, GRX1, GRX3, GRX4, HIS6, ARO1, AHP1, TRX1, TRX2, DAL3